One subsystem of Path2Models BMID000000140740, a genome-scale metabolic model of Burkholderia mallei (strain NCTC 10229): 4 reactions and 9 genes.
The model assigns no subsystems; reactions are grouped by the KEGG pathway of their KEGG reaction, so a group may be only a fragment of its pathway. Arrows are two-way because the pipeline did not curate directions.

- H(+) + dTDP-4-dehydro-6-deoxy-L-mannose(2-) + NADPH ⇌ NADP(+) + dTDP-6-deoxy-beta-L-mannose in the intracellular. dTDP-6-deoxy-L-talose:NADP+ 4-oxidoreductase (EC 1.1.1.133, 1.1.1.134), encoded by BMA10229_A2756 or MetaCyc_GJI8_2756_MONOMER.
- dTDP-4-dehydro-6-deoxy-L-mannose(2-) ⇌ dTDP-4-dehydro-6-deoxy-alpha-D-glucose in the intracellular. dTDP-4-dehydro-6-deoxy-D-glucose 3,5-epimerase (EC 5.1.3.13), encoded by BMA10229_A2755 or MetaCyc_GJI8_2755_MONOMER.
- H2O + dTDP-4-dehydro-6-deoxy-alpha-D-glucose ⇌ dTDP-alpha-D-glucose in the intracellular. dTDPglucose 4,6-hydro-lyase (EC 4.2.1.46), encoded by BMA10229_1288 or BMA10229_A2753 or MetaCyc_GJI8_2753_MONOMER.
- H(+) + diphosphate(3-) + dTDP-alpha-D-glucose ⇌ H(+) + dTTP(3-) + alpha-D-glucose 1-phosphate(2-) in the intracellular. dTTP:alpha-D-glucose-1-phosphate thymidylyltransferase (EC 2.7.7.24, 2.7.7.33), encoded by BMA10229_A2754 or MetaCyc_GJI8_2754_MONOMER.

Genes: BMA10229_A2756, MetaCyc_GJI8_2756_MONOMER, BMA10229_A2755, MetaCyc_GJI8_2755_MONOMER, BMA10229_1288, BMA10229_A2753, MetaCyc_GJI8_2753_MONOMER, BMA10229_A2754, MetaCyc_GJI8_2754_MONOMER

Subsystem: Polyketide sugar unit biosynthesis